One subsystem of reduced_model_S38 (LewisLabUCSD/iCHO3K), a genome-scale metabolic model of an organism or community that the file does not name: 1298 reactions and 129 genes (part 5 of 7).

reaction | equation | compartment | EC | gene rule | PMID
3-hydroxyacyl-CoA dehydrogenase (n-3,C14:3) | NAD+ + (S)-3-hydroxy-(5Z,8Z,11Z)-tetradecatrienoyl-CoA => H+ + NADH + 3-oxo-(5Z,8Z,11Z)-tetradecatrienoyl-CoA | mitochondrion | - | Hadha | -
acetyl-CoA C-acyltransferase (n-3,C14:3) | CoA + 3-oxo-(5Z,8Z,11Z)-tetradecatrienoyl-CoA => acetyl-coa + cis,cis,cis-3,6,9-dodecatrienoyl-coa | mitochondrion | - | Acaa2 or Hadhb | -
Hydrolysis of 7, 10, 13-Hexadecatrienoylcoa to 7, 10, 13-Hexadecatrienoic Acid | h2o + (7Z,10Z,13Z)-hexadecatrienoyl-CoA => CoA + H+ + (z,z,z)-7,10,13-hexadecatrienoic acid | mitochondrion | - | Acot7 or LOC100761464 or Acot13 | -
Enoyl Coenzyme A Hydratase | 8 h2o + 8 CoA + 8 NAD+ + 5 FAD + (9Z,12Z,15Z-Octadecatrienoyl) coenzyme A => 9 acetyl-coa + 8 H+ + 8 NADH + 5 FADH2 | mitochondrion | - | Hsd17b10 or Acadvl or Acadl or Acadm or Echs1 or Hadhb or Acaa2 or Acad9 | -
carnitine O-palmitoyltransferase | l-carnitine + gamma-linolenoyl-coa <=> CoA + gamma-linolenyl carnitine | cytosol | - | Cpt1c or Cpt1b or Cpt1a | -
transport into the mitochondria (carnitine) | gamma-linolenyl carnitine [cytosol] => gamma-linolenyl carnitine [mitochondrion] | several | - | Slc25a20 | -
carnitine transferase | CoA + gamma-linolenyl carnitine => l-carnitine + gamma-linolenoyl-coa | mitochondrion | - | Cpt2 | -
transport of 11-octadecenoyl carnitine into the mitochondrial matrix | l-carnitine + cis-vaccenoyl CoA <=> CoA + 11-octadecenoyl carnitine | cytosol | - | Cpt1a or Cpt1b or Cpt1c | -
transport of 11-octadecenoyl carnitine into the mitochondrial matrix | 11-octadecenoyl carnitine [cytosol] <=> 11-octadecenoyl carnitine [mitochondrion] | several | - | Slc25a20 | -
transport of 11-octadecenoyl carnitine into the mitochondrial matrix | CoA + 11-octadecenoyl carnitine => l-carnitine + cis-vaccenoyl CoA | mitochondrion | - | Cpt2 | -
carnitine fatty-acyl transferase | l-carnitine + pentadecanoyl coenzyme a <=> CoA + pendtadenoyl carnitine | cytosol | - | Cpt1a or Cpt1b or Cpt1c | -
pentadecanoate transport into the mitochondria | pendtadenoyl carnitine [cytosol] => pendtadenoyl carnitine [mitochondrion] | several | - | Slc25a20 | -
pentadecanoate transport into the mitochondria | CoA + pendtadenoyl carnitine => l-carnitine + pentadecanoyl coenzyme a | mitochondrion | - | Cpt2 | -
Malonylcoa->Malonylcarnitine | H+ + l-carnitine + malonyl coa c24h33n7o19p3s <=> CoA + Malonylcarnitine | cytosol | - | Cpt1b or Cpt1a or Cpt1c or Cpt2 | -
carnitine fatty-acyl transferase | l-carnitine + rtotal2coa c <=> CoA + rtotal2crn | cytosol | - | Cpt1c or Cpt1b or Cpt1a | -
R group transport into the mitochondria | rtotal2crn [cytosol] => rtotal2crn [mitochondrion] | several | - | Slc25a20 | -
R group transport into the mitochondria | CoA + rtotal2crn => l-carnitine + rtotal2coa | mitochondrion | - | Cpt2 | -
carnitine fatty-acyl transferase | l-carnitine + rtotal3coa c <=> CoA + rtotal3crn c | cytosol | - | Cpt1c or Cpt1b or Cpt1a | -
R group transport into the mitochondria | rtotal3crn c [cytosol] => rtotal3crn c [mitochondrion] | several | - | Slc25a20 | -
R group transport into the mitochondria | CoA + rtotal3crn c => l-carnitine + rtotal3coa c | mitochondrion | - | Cpt2 | -
carnitine fatty-acyl transferase | rtotalcoa c + l-carnitine <=> CoA + rtotalcrn | cytosol | - | Cpt1c or Cpt1b or Cpt1a | -
R group transport into the mitochondria | rtotalcrn [cytosol] => rtotalcrn [mitochondrion] | several | - | Slc25a20 | -
R group transport into the mitochondria | CoA + rtotalcrn => l-carnitine + rtotalcoa | mitochondrion | - | Cpt2 | -
carnitine O-palmitoyltransferase | l-carnitine + stearidonyl coenzyme a <=> CoA + stearidonyl carnitine | cytosol | - | Cpt1c or Cpt1b or Cpt1a | -
transport into the mitochondria (carnitine) | stearidonyl carnitine [cytosol] => stearidonyl carnitine [mitochondrion] | several | - | Slc25a20 | -
carnitine transferase | CoA + stearidonyl carnitine => l-carnitine + stearidonyl coenzyme a | mitochondrion | - | Cpt2 | -
carnitine O-palmitoyltransferase | l-carnitine + tetracosapentaenoyl coenzyme a, n-3 <=> CoA + tetracosapentaenoyl carnitine 3 | cytosol | - | Cpt1c or Cpt1b or Cpt1a | -
transport into the mitochondria (carnitine) | tetracosapentaenoyl carnitine 3 [cytosol] => tetracosapentaenoyl carnitine 3 [mitochondrion] | several | - | Slc25a20 | -
carnitine transferase | CoA + tetracosapentaenoyl carnitine 3 => l-carnitine + tetracosapentaenoyl coenzyme a, n-3 | mitochondrion | - | Cpt2 | -
carnitine O-palmitoyltransferase | l-carnitine + tetracosapentaenoyl coenzyme a, n-6 <=> CoA + tetracosapentaenoyl carnitine 6 | cytosol | - | Cpt1c or Cpt1b or Cpt1a | -
transport into the mitochondria (carnitine) | tetracosapentaenoyl carnitine 6 [cytosol] => tetracosapentaenoyl carnitine 6 [mitochondrion] | several | - | Slc25a20 | -
carnitine transferase | CoA + tetracosapentaenoyl carnitine 6 => l-carnitine + tetracosapentaenoyl coenzyme a, n-6 | mitochondrion | - | Cpt2 | -
acyl-CoA dehydrogenase (n-6,C24:5) | FAD + tetracosapentaenoyl coenzyme a, n-6 => FADH2 + (6Z,9Z,12Z,15Z)-tetracosahexaenoyl-CoA | mitochondrion | - | Acadvl | -
3-hydroxyacyl-CoA dehydratase (n-6,C24:5) | h2o + (6Z,9Z,12Z,15Z)-tetracosahexaenoyl-CoA <=> (S)-3-hydroxy-(6Z,9Z,12Z,15Z,18Z)-tetracosapentaenoyl-CoA | mitochondrion | - | Hadha | -
3-hydroxyacyl-CoA dehydrogenase (n-6,C24:5) | NAD+ + (S)-3-hydroxy-(6Z,9Z,12Z,15Z,18Z)-tetracosapentaenoyl-CoA => H+ + NADH + (6Z,9Z,12Z,15Z,18Z)-3-oxotetracosapentaenoyl-CoA(4-) | mitochondrion | - | Hadha | -
acetyl-CoA C-acyltransferase (n-6,C24:5) | CoA + (6Z,9Z,12Z,15Z,18Z)-3-oxotetracosapentaenoyl-CoA(4-) => acetyl-coa + docosa-4,7,10,13,16-pentaenoyl coenzyme a | mitochondrion | - | Acaa2 or Hadhb | -
carnitine O-palmitoyltransferase | l-carnitine + tetracosatetraenoyl coenzyme a <=> CoA + tetracosatetraenoyl carnitine | cytosol | - | Cpt1c or Cpt1b or Cpt1a | -
transport into the mitochondria (carnitine) | tetracosatetraenoyl carnitine [cytosol] => tetracosatetraenoyl carnitine [mitochondrion] | several | - | Slc25a20 | -
carnitine transferase | CoA + tetracosatetraenoyl carnitine => l-carnitine + tetracosatetraenoyl coenzyme a | mitochondrion | - | Cpt2 | -
acyl-CoA dehydrogenase (n-6,C24:4) | FAD + tetracosatetraenoyl coenzyme a => FADH2 + 2-trans-9,12,15,18-all-cis-tetracosapentaenoyl-coa | mitochondrion | - | Acadvl | -
3-hydroxyacyl-CoA dehydratase (n-6,C24:4) | h2o + 2-trans-9,12,15,18-all-cis-tetracosapentaenoyl-coa <=> 3(s)-hydroxy-tetracosa-12,15,18,21-all-cis-tetraenoyl-coa | mitochondrion | - | Hadha | -
3-hydroxyacyl-CoA dehydrogenase (n-6,C24:4) | NAD+ + 3(s)-hydroxy-tetracosa-12,15,18,21-all-cis-tetraenoyl-coa => H+ + NADH + 3-oxo-tetracosa-9,12,15,18-all-cis-tetraenoyl-coa | mitochondrion | - | Hadha | -
acetyl-CoA C-acyltransferase (n-6,C24:4) | CoA + 3-oxo-tetracosa-9,12,15,18-all-cis-tetraenoyl-coa => acetyl-coa + adrenyl coenzyme a | mitochondrion | - | Acaa2 or Hadhb | -
carnitine O-palmitoyltransferase | l-carnitine + timnodonyl coenzyme a <=> CoA + O-timnodonyl-L-carnitine | cytosol | - | Cpt1b or Cpt1a or Cpt1c or Cpt2 | -
transport into the mitochondria (carnitine) | O-timnodonyl-L-carnitine [cytosol] => O-timnodonyl-L-carnitine [mitochondrion] | several | - | Slc25a20 | -
carnitine transferase | CoA + O-timnodonyl-L-carnitine => l-carnitine + timnodonyl coenzyme a | mitochondrion | - | Cpt2 | -
acyl-CoA thioesterase (C18:32) | h2o + (9Z,12Z,15Z-Octadecatrienoyl) coenzyme A => H+ + CoA + alpha-linolenic acid, c18:3, n-3 | cytosol | - | Acot7 or Acot11 or Acot13 or LOC100773433 | -
fatty-acid--CoA ligase | atp c10h12n5o13p3 + CoA + alpha-linolenic acid, c18:3, n-3 => amp c10h12n5o7p + diphosphate + (9Z,12Z,15Z-Octadecatrienoyl) coenzyme A | cytosol | 6.2.1.3 | Acsl1 or Acsl3 or Acsbg1 or Acsl4 or Acsl6 or LOC100772169 or Acsbg2 or Acsl5 or LOC100773414 or Slc27a3 | -
HMR 2472 | H+ + o2 + NADPH + (9Z,12Z,15Z-Octadecatrienoyl) coenzyme A => 2 h2o + NADP+ + stearidonyl coenzyme a | cytosol | - | Fads2 or Fads1 or Fads3 | -
fatty-acid--CoA ligase | atp c10h12n5o13p3 + CoA + stearidonic acid c18:4, n-3 <=> amp c10h12n5o7p + diphosphate + stearidonyl coenzyme a | cytosol | - | Acsl1 or Acsl3 or Acsbg1 or Acsl4 or Acsl6 or LOC100772169 or Acsbg2 or Acsl5 or LOC100773414 or Slc27a3 | -
acyl-CoA thioesterase (C18:4) | h2o + stearidonyl coenzyme a => H+ + CoA + stearidonic acid c18:4, n-3 | cytosol | - | Acot7 or Acot11 or Acot13 or LOC100773433 | -
Long-Chain-Fatty-Acid---Coa Ligase | atp c10h12n5o13p3 + 8 H+ + CoA + stearidonic acid c18:4, n-3 => amp c10h12n5o7p + diphosphate + stearoyl-coa (n-c18:0coa) | cytosol | - | Slc27a1 or Slc27a4 or Acsl4 or Acsl3 or Acsbg2 or Slc27a2 or Acsl1 or Acsl6 or Acsl5 or Acsbg1 or Slc27a3 | -
Stearoyl Coenzyme A 9-Desaturase | H+ + o2 + NADPH + stearoyl-coa (n-c18:0coa) => 2 h2o + NADP+ + (7Z)-octadecenoyl-CoA | cytosol | - | LOC100750890 or Scd5 | -
Palmitoyl Coenzyme A Hydrolase | h2o + (7Z)-octadecenoyl-CoA => H+ + CoA + 7z-octadecenoic acid | cytosol | - | LOC100753222 or LOC100753824 or Acot7 or Baat or LOC100756541 or Them5 or Them4 or LOC100772859 or LOC100773433 or LOC118238884 | -
Long-Chain-Fatty-Acid Coenzyme A Ligase | atp c10h12n5o13p3 + CoA + 7z-octadecenoic acid <=> amp c10h12n5o7p + diphosphate + 13z-octadecenoyl coenzyme a | cytosol | - | Acsl4 or Acsbg1 or Acsl3 or Acsbg2 or Slc27a2 or Acsl1 or Acsl6 or Acsl5 | -
Long-Chain-Fatty-Acid Coenzyme A Ligase | atp c10h12n5o13p3 + CoA + 13z-octadecenoic acid <=> amp c10h12n5o7p + diphosphate + 13z-octadecenoyl coenzyme a | cytosol | - | Acsl4 or Acsbg1 or Acsl3 or Acsbg2 or Slc27a2 or Acsl1 or Acsl6 or Acsl5 | -
Palmitoyl Coenzyme A Hydrolase | h2o + 13z-octadecenoyl coenzyme a => H+ + CoA + 13z-octadecenoic acid | cytosol | - | LOC100753222 or LOC100753824 or Acot7 or Baat or LOC100756541 or Them5 or Them4 or LOC100772859 or LOC100773433 or LOC118238884 | -
Very-Long-Chain 3-Oxoacyl Coenzyme A Synthase | H+ + malonyl coa c24h33n7o19p3s + (7Z)-octadecenoyl-CoA => co2 + CoA + (9Z)-3-oxoicosenoyl-CoA(4-) | cytosol | - | Elovl5 or Elovl1 or Elovl4 or Elovl3 or Elovl7 or LOC100763438 or Elovl2 | -
Very-Long-Chain 3-Oxoacyl Coenzyme A Reductase | H+ + NADPH + (9Z)-3-oxoicosenoyl-CoA(4-) => NADP+ + 3(s)-hydroxy-9-cis-eicosenoyl coenzyme a | cytosol | - | Hsd17b12 | -
Very-Long-Chain (3R)-3-Hydroxyacyl Coenzyme A Dehydratase | 3(s)-hydroxy-9-cis-eicosenoyl coenzyme a => h2o + trans,cis-2,9-eicosadienoyl coenzyme a | cytosol | - | Hacd3 or Higd2a or Hacd1 or Hacd4 or Hacd2 | -
Very-Long-Chain Enoyl Coenzyme A Reductase | H+ + NADPH + trans,cis-2,9-eicosadienoyl coenzyme a => NADP+ + 9z-eicosenoyl coenzyme a | cytosol | - | Tecr or Tecrl | -
Long-Chain-Fatty-Acid Coenzyme A Ligase | atp c10h12n5o13p3 + CoA + 9z-eicosenoic acid <=> amp c10h12n5o7p + diphosphate + 9z-eicosenoyl coenzyme a | cytosol | - | Acsl4 or Acsbg1 or Acsl3 or Acsbg2 or Slc27a2 or Acsl1 or Acsl6 or Acsl5 | -
Palmitoyl Coenzyme A Hydrolase | h2o + 9z-eicosenoyl coenzyme a => H+ + CoA + 9z-eicosenoic acid | cytosol | - | LOC100753222 or LOC100753824 or Acot7 or Baat or LOC100756541 or Them5 or Them4 or LOC100772859 or LOC100773433 or LOC118238884 | -
Very-Long-Chain 3-Oxoacyl Coenzyme A Synthase | H+ + malonyl coa c24h33n7o19p3s + 9z-eicosenoyl coenzyme a => co2 + CoA + 3-oxo-11cis-docosenoyl coenzyme a | cytosol | - | Elovl5 or Elovl1 or Elovl4 or Elovl3 or Elovl7 or LOC100763438 or Elovl2 | -
Very-Long-Chain 3-Oxoacyl Coenzyme A Reductase | H+ + NADPH + 3-oxo-11cis-docosenoyl coenzyme a => NADP+ + 3(s)-hydroxy-11cis-docosenoyl coenzyme a | cytosol | - | Hsd17b12 | -
Very-Long-Chain (3R)-3-Hydroxyacyl Coenzyme A Dehydratase | 3(s)-hydroxy-11cis-docosenoyl coenzyme a => h2o + trans,cis-2,11-docosadienoyl coenzyme a | cytosol | - | Hacd3 or Higd2a or Hacd1 or Hacd4 or Hacd2 | -
Very-Long-Chain Enoyl Coenzyme A Reductase | H+ + NADPH + trans,cis-2,11-docosadienoyl coenzyme a => NADP+ + 11z-docosenoyl coenzyme a | cytosol | - | Tecr or Tecrl | -
Long-Chain-Fatty-Acid Coenzyme A Ligase | atp c10h12n5o13p3 + CoA + 11z-docosenoic acid <=> amp c10h12n5o7p + diphosphate + 11z-docosenoyl coenzyme a | cytosol | - | Acsl4 or Acsbg1 or Acsl3 or Acsbg2 or Slc27a2 or Acsl1 or Acsl6 or Acsl5 | -
Palmitoyl Coenzyme A Hydrolase | h2o + 11z-docosenoyl coenzyme a => H+ + CoA + 11z-docosenoic acid | cytosol | - | LOC100753222 or LOC100753824 or Acot7 or Baat or LOC100756541 or Them5 or Them4 or LOC100772859 or LOC100773433 or LOC118238884 | -
acyl-CoA thioesterase (C18:0) | h2o + stearoyl-coa (n-c18:0coa) => H+ + CoA + octadecanoate (n-c18:0) | cytosol | - | Acot7 or Acot11 or Acot13 or LOC100773433 | -
C180 fatty acid activation | atp c10h12n5o13p3 + CoA + octadecanoate (n-c18:0) => amp c10h12n5o7p + diphosphate + stearoyl-coa (n-c18:0coa) | cytosol | - | Acsl1 or Acsl3 or Acsbg1 or Acsl4 or Acsl6 or LOC100772169 or Acsbg2 or Acsl5 or LOC100773414 or Slc27a3 | -
RE0565 | H+ + stearoyl-coa (n-c18:0coa) + malonyl coa c24h33n7o19p3s => co2 + CoA + 3-oxoicosanoyl-coa(4-) | cytosol | 2.3.1.199 | Elovl4 or LOC100763438 or Elovl5 or Elovl2 | -
RE0566 | H+ + NADPH + 3-oxoicosanoyl-coa(4-) <=> NADP+ + 3-hydroxyeicosanoyl-coa (4-) | cytosol | - | - | -
RE0567 | 3-hydroxyeicosanoyl-coa (4-) <=> h2o + trans-2-icosenoyl-CoA(4-) | cytosol | - | - | -
RE0568 | H+ + NADPH + trans-2-icosenoyl-CoA(4-) <=> NADP+ + arachidyl coenzyme a | cytosol | - | Rpl14 | -
RE0569 | H+ + arachidyl coenzyme a + malonyl coa c24h33n7o19p3s => co2 + CoA + 3-oxodocosanoyl-coa(4-) | cytosol | - | Elovl4 or LOC100763438 or Elovl5 or Elovl2 | -
RE0570 | H+ + NADPH + 3-oxodocosanoyl-coa(4-) <=> NADP+ + 3-hydroxydocosanoyl-coa (4-) | cytosol | 1.1.1.330 | - | -
RE0571 | 3-hydroxydocosanoyl-coa (4-) <=> h2o + (2e)-docosenoyl coenzyme a | cytosol | 4.2.1.134 | - | -
Very-Long-Chain Enoyl Coenzyme A Reductase | H+ + NADPH + (2e)-docosenoyl coenzyme a => NADP+ + docosanoyl coenzyme a | cytosol | - | Tecr or Tecrl | -
Very-Long-Chain 3-Oxoacyl Coenzyme A Synthase | H+ + malonyl coa c24h33n7o19p3s + docosanoyl coenzyme a => co2 + CoA + 3-oxotetracosanoyl-coa | cytosol | - | Elovl5 or Elovl1 or Elovl4 or Elovl3 or Elovl7 or LOC100763438 or Elovl2 | -
RE0574 | H+ + NADPH + 3-oxotetracosanoyl-coa <=> NADP+ + 3-hydroxytetracosanoyl-coa | cytosol | 1.1.1.330 | - | -
RE0575 | 3-hydroxytetracosanoyl-coa <=> h2o + (2e)-tetracosenoyl-coa | cytosol | - | - | -
RE0576 | H+ + NADPH + (2e)-tetracosenoyl-coa <=> NADP+ + Lignoceroyl coenzyme A | cytosol | - | - | -
Very-Long-Chain 3-Oxoacyl Coenzyme A Synthase | H+ + Lignoceroyl coenzyme A + malonyl coa c24h33n7o19p3s => co2 + CoA + 3-oxohexacosyl coenzyme a | cytosol | - | Elovl5 or Elovl1 or Elovl4 or Elovl3 or Elovl7 or LOC100763438 or Elovl2 | -
Very-Long-Chain 3-Oxoacyl Coenzyme A Reductase | H+ + NADPH + 3-oxohexacosyl coenzyme a => NADP+ + 3-hydroxyhexacosanoyl coenzyme a | cytosol | - | Hsd17b12 | -
Very-Long-Chain (3R)-3-Hydroxyacyl Coenzyme A Dehydratase | 3-hydroxyhexacosanoyl coenzyme a => h2o + (2e)-hexacosenoyl coenzyme a | cytosol | - | Hacd3 or Higd2a or Hacd1 or Hacd4 or Hacd2 | -
Very-Long-Chain Enoyl Coenzyme A Reductase | H+ + NADPH + (2e)-hexacosenoyl coenzyme a => NADP+ + hexacosanoyl coa n c260coa c47h82n7o17p3s | cytosol | - | Tecr or Tecrl | -
fatty-acid--CoA ligase (n-C26:0) | atp c10h12n5o13p3 + CoA + Hexacosanoic acid <=> amp c10h12n5o7p + diphosphate + hexacosanoyl coa n c260coa c47h82n7o17p3s | cytosol | - | Slc27a5 | -
Palmitoyl Coenzyme A Hydrolase | h2o + hexacosanoyl coa n c260coa c47h82n7o17p3s => H+ + CoA + Hexacosanoic acid | cytosol | - | LOC100753222 or LOC100753824 or Acot7 or Baat or LOC100756541 or Them5 or Them4 or LOC100772859 or LOC100773433 or LOC118238884 | -
acyl-CoA thioesterase (C24:0) | h2o + Lignoceroyl coenzyme A => H+ + CoA + lignoceric acid | cytosol | - | Acot7 or Acot11 or Acot13 or LOC100773433 or Acot6 | -
fatty-acid--CoA ligase | atp c10h12n5o13p3 + CoA + lignoceric acid => amp c10h12n5o7p + diphosphate + Lignoceroyl coenzyme A | cytosol | - | Acsf3 or Slc27a1 or Acsbg2 or LOC100773414 or Slc27a2 or Slc27a3 or Slc27a4 or Slc27a5 or Slc27a6 | -
acyl-CoA thioesterase (C22:0) | h2o + docosanoyl coenzyme a => H+ + CoA + behenate, docosanoate | cytosol | - | Acot7 or Acot11 or Acot13 or LOC100773433 or Acot6 | -
acyl-CoA thioesterase (C20:0) | h2o + arachidyl coenzyme a => H+ + CoA + arachidic acid | cytosol | - | Acot7 or Acot13 or LOC100773433 | -
fatty-acid--CoA ligase | atp c10h12n5o13p3 + CoA + arachidic acid => amp c10h12n5o7p + diphosphate + arachidyl coenzyme a | cytosol | - | Acsl1 or Acsl3 or Acsl4 or Acsl5 or Acsl6 or Acsbg2 or LOC100773414 | -
RE3110 | H+ + stearidonyl coenzyme a + malonyl coa c24h33n7o19p3s => co2 + CoA + 3-oxo-eicosa-8,11,14,17-all-cis-tetraenoyl-coa | cytosol | - | Elovl4 or LOC100763438 or Elovl5 or Elovl2 | -
RE3112 | H+ + NADPH + 3-oxo-eicosa-8,11,14,17-all-cis-tetraenoyl-coa <=> NADP+ + 3(s)-hydroxy-all-cis-8,11,14,17-eicosatetraenoyl-coa | cytosol | - | - | -
RE3113 | 3(s)-hydroxy-all-cis-8,11,14,17-eicosatetraenoyl-coa <=> h2o + eicosa-2e,8z,11z,14z,17z-pentaenoyl-coa | cytosol | - | - | -
RE3106 | H+ + NADPH + eicosa-2e,8z,11z,14z,17z-pentaenoyl-coa <=> NADP+ + eicosatetranoyl coenzyme a | cytosol | - | - | -
Palmitoyl Coenzyme A Hydrolase | h2o + eicosatetranoyl coenzyme a => H+ + CoA + eicosatetranoic acid | cytosol | - | LOC100753222 or LOC100753824 or Acot7 or Baat or LOC100756541 or Them5 or Them4 or LOC100772859 or LOC100773433 or LOC118238884 | -
fatty-acid--CoA ligase | atp c10h12n5o13p3 + CoA + eicosatetranoic acid => amp c10h12n5o7p + diphosphate + eicosatetranoyl coenzyme a | cytosol | - | Acsl1 or Acsl3 or Acsl4 or Acsl5 or Acsl6 or Acsbg1 or Slc27a6 | -
HMR 2484 | H+ + o2 + NADPH + eicosatetranoyl coenzyme a => 2 h2o + NADP+ + timnodonyl coenzyme a | cytosol | - | Fads2 or Fads1 or Fads3 | -
Palmitoyl Coenzyme A Hydrolase | h2o + timnodonyl coenzyme a => H+ + CoA + 5,8,11,14,17-eicosapentenoic acid | cytosol | - | LOC100753222 or LOC100753824 or Acot7 or Baat or LOC100756541 or Them5 or Them4 or LOC100772859 or LOC100773433 or LOC118238884 | -
fatty-acid--CoA ligase | atp c10h12n5o13p3 + CoA + 5,8,11,14,17-eicosapentenoic acid => amp c10h12n5o7p + diphosphate + timnodonyl coenzyme a | cytosol | - | Acsl1 or Acsl3 or Acsl4 or Acsl5 or Acsl6 or Acsbg1 or Slc27a6 | -
RE3120 | H+ + timnodonyl coenzyme a + malonyl coa c24h33n7o19p3s => co2 + CoA + 3-oxo-docosa-7,10,13,16,19-all-cis-pentaenoyl-coa | cytosol | - | Elovl4 or LOC100763438 or Elovl5 or Elovl2 | -
RE3121 | H+ + NADPH + 3-oxo-docosa-7,10,13,16,19-all-cis-pentaenoyl-coa <=> NADP+ + 3(s)-hydroxy-docosa-7,10,13,16,19-all-cis-pentaenoyl-coa | cytosol | - | - | -
RE3122 | 3(s)-hydroxy-docosa-7,10,13,16,19-all-cis-pentaenoyl-coa <=> h2o + 2-trans-7,10,13,16,19-all-cis-docosahexaenoyl-coa | cytosol | - | - | -
RE3119 | H+ + NADPH + 2-trans-7,10,13,16,19-all-cis-docosahexaenoyl-coa <=> NADP+ + clupanodonyl coa | cytosol | - | - | -
Palmitoyl Coenzyme A Hydrolase | h2o + clupanodonyl coa => H+ + CoA + clupanodonic acid | cytosol | - | LOC100753222 or LOC100753824 or Acot7 or Baat or LOC100756541 or Them5 or Them4 or LOC100772859 or LOC100773433 or LOC118238884 | -
fatty-acid--CoA ligase | atp c10h12n5o13p3 + CoA + clupanodonic acid => amp c10h12n5o7p + diphosphate + clupanodonyl coa | cytosol | - | Acsl1 or Acsl3 or Slc27a2 or Slc27a2 or Acsl4 or Acsl6 or LOC100772169 or Acsbg2 or Acsl5 or LOC100773414 | -
Prostaglandin-Endoperoxide Synthase | H+ + 2 o2 + NADPH + 5,8,11,14,17-eicosapentenoic acid => h2o + NADP+ + pgh3 | cytosol | - | Ptgs2 or Ptgs1 or Tbcb | -
RE3170 | H+ + eicosatetranoyl coenzyme a + malonyl coa c24h33n7o19p3s => co2 + CoA + 3-oxo-docosa-10,13,16,19-all-cis-tetraenoyl-coa | cytosol | - | Elovl4 or LOC100763438 or Elovl5 or Elovl2 | -
RE3171 | H+ + NADPH + 3-oxo-docosa-10,13,16,19-all-cis-tetraenoyl-coa <=> NADP+ + 3(s)-hydroxy-docosa-10,13,16,19-all-cis-tetraenoyl-coa | cytosol | - | - | -
RE3172 | 3(s)-hydroxy-docosa-10,13,16,19-all-cis-tetraenoyl-coa <=> h2o + trans,cis,cis,cis,cis-2,10,13,16,19-docosapentaenoyl-coa | cytosol | - | - | -
RE3169 | H+ + NADPH + trans,cis,cis,cis,cis-2,10,13,16,19-docosapentaenoyl-coa <=> NADP+ + all-cis-10,13,16,19-docosatetraenoyl-coa | cytosol | - | - | -
Long-Chain-Fatty-Acid Coenzyme A Ligase | atp c10h12n5o13p3 + CoA + 10z,13z,16z,19z-docosatetraenoic acid <=> amp c10h12n5o7p + diphosphate + all-cis-10,13,16,19-docosatetraenoyl-coa | cytosol | - | Acsl4 or Acsbg1 or Acsl3 or Acsbg2 or Slc27a2 or Acsl1 or Acsl6 or Acsl5 | -
Palmitoyl Coenzyme A Hydrolase | h2o + all-cis-10,13,16,19-docosatetraenoyl-coa => H+ + CoA + 10z,13z,16z,19z-docosatetraenoic acid | cytosol | - | LOC100753222 or LOC100753824 or Acot7 or Baat or LOC100756541 or Them5 or Them4 or LOC100772859 or LOC100773433 or LOC118238884 | -
RE3174 | H+ + malonyl coa c24h33n7o19p3s + all-cis-10,13,16,19-docosatetraenoyl-coa => co2 + CoA + 3-oxo-tetracosa-12,15,18,21-all-cis-tetraenoyl-coa | cytosol | - | Elovl4 or LOC100763438 or Elovl5 or Elovl2 | -
RE3175 | H+ + NADPH + 3-oxo-tetracosa-12,15,18,21-all-cis-tetraenoyl-coa <=> NADP+ + 3(s)-hydroxy-tetracosa-12,15,18,21-all-cis-tetraenoyl-coa | cytosol | - | - | -
RE3154 | H+ + NADPH + 3-oxo-tetracosa-9,12,15,18-all-cis-tetraenoyl-coa <=> NADP+ + 3(s)-hydroxy-tetracosa-12,15,18,21-all-cis-tetraenoyl-coa | cytosol | - | - | -
RE3176 | 3(s)-hydroxy-tetracosa-12,15,18,21-all-cis-tetraenoyl-coa <=> h2o + trans,cis,cis,cis,cis-2,12,15,18,21-tetracosapentaenoyl-coa | cytosol | - | - | -
RE3173 | H+ + NADPH + trans,cis,cis,cis,cis-2,12,15,18,21-tetracosapentaenoyl-coa <=> NADP+ + all-cis-12,15,18,21-tetracosatetraenoyl-coa | cytosol | - | - | -
Long-Chain-Fatty-Acid Coenzyme A Ligase | atp c10h12n5o13p3 + CoA + 12z,15z,18z,21z-tetracosatetraenoic acid <=> amp c10h12n5o7p + diphosphate + all-cis-12,15,18,21-tetracosatetraenoyl-coa | cytosol | - | Acsl4 or Acsbg1 or Acsl3 or Acsbg2 or Slc27a2 or Acsl1 or Acsl6 or Acsl5 | -
Palmitoyl Coenzyme A Hydrolase | h2o + all-cis-12,15,18,21-tetracosatetraenoyl-coa => H+ + CoA + 12z,15z,18z,21z-tetracosatetraenoic acid | cytosol | - | LOC100753222 or LOC100753824 or Acot7 or Baat or LOC100756541 or Them5 or Them4 or LOC100772859 or LOC100773433 or LOC118238884 | -
Very-Long-Chain 3-Oxoacyl Coenzyme A Synthase | H+ + (9Z,12Z,15Z-Octadecatrienoyl) coenzyme A + malonyl coa c24h33n7o19p3s => co2 + CoA + 3-oxoeicosa-cis,cis,cis-11,14,17-trienoyl coenzyme a | cytosol | - | Elovl5 or Elovl1 or Elovl4 or Elovl3 or Elovl7 or LOC100763438 or Elovl2 | -
Very-Long-Chain 3-Oxoacyl Coenzyme A Reductase | H+ + NADPH + 3-oxoeicosa-cis,cis,cis-11,14,17-trienoyl coenzyme a => NADP+ + (3s)-hydroxy-eicosa-cis,cis,cis-11,14,17-trienoyl coenzyme a | cytosol | - | Hsd17b12 | -
Very-Long-Chain (3R)-3-Hydroxyacyl Coenzyme A Dehydratase | (3s)-hydroxy-eicosa-cis,cis,cis-11,14,17-trienoyl coenzyme a => h2o + trans,cis,cis,cis-2,11,14,17-eicosatetraenoyl coenzyme a | cytosol | - | Hacd3 or Higd2a or Hacd1 or Hacd4 or Hacd2 | -
Very-Long-Chain Enoyl Coenzyme A Reductase | H+ + NADPH + trans,cis,cis,cis-2,11,14,17-eicosatetraenoyl coenzyme a => NADP+ + 11z,14z,17z-eicosatrienoyl coenzyme a | cytosol | - | Tecr or Tecrl | -
Long-Chain-Fatty-Acid Coenzyme A Ligase | atp c10h12n5o13p3 + CoA + 11z,14z,17z-eicosatrienoic acid <=> amp c10h12n5o7p + diphosphate + 11z,14z,17z-eicosatrienoyl coenzyme a | cytosol | - | Acsl4 or Acsbg1 or Acsl3 or Acsbg2 or Slc27a2 or Acsl1 or Acsl6 or Acsl5 | -
Palmitoyl Coenzyme A Hydrolase | h2o + 11z,14z,17z-eicosatrienoyl coenzyme a => H+ + CoA + 11z,14z,17z-eicosatrienoic acid | cytosol | - | LOC100753222 or LOC100753824 or Acot7 or Baat or LOC100756541 or Them5 or Them4 or LOC100772859 or LOC100773433 or LOC118238884 | -
Very-Long-Chain 3-Oxoacyl Coenzyme A Synthase | H+ + malonyl coa c24h33n7o19p3s + 11z,14z,17z-eicosatrienoyl coenzyme a => co2 + CoA + 3-oxo-docosa-13,16,19-all-cis-trienoyl coenzyme a | cytosol | - | Elovl5 or Elovl1 or Elovl4 or Elovl3 or Elovl7 or LOC100763438 or Elovl2 | -
Very-Long-Chain 3-Oxoacyl Coenzyme A Reductase | H+ + NADPH + 3-oxo-docosa-13,16,19-all-cis-trienoyl coenzyme a => NADP+ + 3(s)-hydroxy-docosa-13,16,19-all-cis-trienoyl coenzyme a | cytosol | - | Hsd17b12 | -
Very-Long-Chain (3R)-3-Hydroxyacyl Coenzyme A Dehydratase | 3(s)-hydroxy-docosa-13,16,19-all-cis-trienoyl coenzyme a => h2o + trans,cis,cis,cis-2,13,16,19-docosatetraenoyl coenzyme a | cytosol | - | Hacd3 or Higd2a or Hacd1 or Hacd4 or Hacd2 | -
Very-Long-Chain Enoyl Coenzyme A Reductase | H+ + NADPH + trans,cis,cis,cis-2,13,16,19-docosatetraenoyl coenzyme a => NADP+ + 13z,16z,19z-docosatrienoyl coenzyme a | cytosol | - | Tecr or Tecrl | -
Long-Chain-Fatty-Acid Coenzyme A Ligase | atp c10h12n5o13p3 + CoA + 13z,16z,19z-docosatrienoic acid <=> amp c10h12n5o7p + diphosphate + 13z,16z,19z-docosatrienoyl coenzyme a | cytosol | - | Acsl4 or Acsbg1 or Acsl3 or Acsbg2 or Slc27a2 or Acsl1 or Acsl6 or Acsl5 | -
Palmitoyl Coenzyme A Hydrolase | h2o + 13z,16z,19z-docosatrienoyl coenzyme a => H+ + CoA + 13z,16z,19z-docosatrienoic acid | cytosol | - | LOC100753222 or LOC100753824 or Acot7 or Baat or LOC100756541 or Them5 or Them4 or LOC100772859 or LOC100773433 or LOC118238884 | -
acyl-coenzyme A thioesterase (n-C18:1CoA) | h2o + cis-vaccenoyl CoA => H+ + CoA + vaccenic acid | cytosol | - | Acot7 or Acot11 or Acot13 or Acot12 or Them4 | -
fatty-acid--CoA ligase (n-C18:12) | atp c10h12n5o13p3 + CoA + vaccenic acid => amp c10h12n5o7p + diphosphate + cis-vaccenoyl CoA | cytosol | - | Acsl1 or Acsl3 or Acsbg1 or Acsl4 or Acsl6 or LOC100772169 or Acsbg2 or Acsl5 or LOC100773414 or Slc27a3 | -
Very-Long-Chain 3-Oxoacyl Coenzyme A Synthase | H+ + cis-vaccenoyl CoA + malonyl coa c24h33n7o19p3s => co2 + CoA + (13Z)-3-oxoicosenoyl-CoA(4-) | cytosol | - | Elovl5 or Elovl1 or Elovl4 or Elovl3 or Elovl7 or LOC100763438 or Elovl2 | -
Very-Long-Chain 3-Oxoacyl Coenzyme A Reductase | H+ + NADPH + (13Z)-3-oxoicosenoyl-CoA(4-) => NADP+ + 3(s)-hydroxy-13-cis-eicosenoyl coenzyme a | cytosol | - | Hsd17b12 | -
Very-Long-Chain (3R)-3-Hydroxyacyl Coenzyme A Dehydratase | 3(s)-hydroxy-13-cis-eicosenoyl coenzyme a => h2o + trans,cis-2,13-eicosadienoyl coenzyme a | cytosol | - | Hacd3 or Higd2a or Hacd1 or Hacd4 or Hacd2 | -
Very-Long-Chain Enoyl Coenzyme A Reductase | H+ + NADPH + trans,cis-2,13-eicosadienoyl coenzyme a => NADP+ + 13z-eicosenoyl coenzyme a | cytosol | - | Tecr or Tecrl | -
Long-Chain-Fatty-Acid Coenzyme A Ligase | atp c10h12n5o13p3 + CoA + 13z-eicosenoic acid <=> amp c10h12n5o7p + diphosphate + 13z-eicosenoyl coenzyme a | cytosol | - | Acsl4 or Acsbg1 or Acsl3 or Acsbg2 or Slc27a2 or Acsl1 or Acsl6 or Acsl5 | -
Palmitoyl Coenzyme A Hydrolase | h2o + 13z-eicosenoyl coenzyme a => H+ + CoA + 13z-eicosenoic acid | cytosol | - | LOC100753222 or LOC100753824 or Acot7 or Baat or LOC100756541 or Them5 or Them4 or LOC100772859 or LOC100773433 or LOC118238884 | -
acyl-CoA thioesterase (C14:0) | h2o + tetradecanoyl-coa (n-c14:0coa) => H+ + CoA + tetradecanoate (n-c14:0) | cytosol | - | Acot7 or Acot11 or Acot13 or LOC100773433 | -
fatty-acid--CoA ligase (tetradecanoate) | atp c10h12n5o13p3 + CoA + tetradecanoate (n-c14:0) => amp c10h12n5o7p + diphosphate + tetradecanoyl-coa (n-c14:0coa) | cytosol | - | Acsl3 | -
Stearoyl Coenzyme A 9-Desaturase | H+ + o2 + NADPH + tetradecanoyl-coa (n-c14:0coa) => 2 h2o + NADP+ + 9e-tetradecenoyl coenzyme a | cytosol | - | LOC100750890 or Scd5 | -
Long-Chain-Fatty-Acid Coenzyme A Ligase | atp c10h12n5o13p3 + CoA + 9e-tetradecenoic acid (n-c14:1) <=> amp c10h12n5o7p + diphosphate + 9e-tetradecenoyl coenzyme a | cytosol | - | Acsl4 or Acsbg1 or Acsl3 or Acsbg2 or Slc27a2 or Acsl1 or Acsl6 or Acsl5 | -
Palmitoyl Coenzyme A Hydrolase | h2o + 9e-tetradecenoyl coenzyme a => H+ + CoA + 9e-tetradecenoic acid (n-c14:1) | cytosol | - | LOC100753222 or LOC100753824 or Acot7 or Baat or LOC100756541 or Them5 or Them4 or LOC100772859 or LOC100773433 or LOC118238884 | -
Stearoyl Coenzyme A 9-Desaturase | H+ + o2 + NADPH + tetradecanoyl-coa (n-c14:0coa) => 2 h2o + NADP+ + cis-7-tetradecenoyl-CoA | cytosol | - | LOC100750890 or Scd5 | -
Long-Chain-Fatty-Acid Coenzyme A Ligase | atp c10h12n5o13p3 + CoA + 7z-tetradecenoic acid <=> amp c10h12n5o7p + diphosphate + cis-7-tetradecenoyl-CoA | cytosol | - | Acsl4 or Acsbg1 or Acsl3 or Acsbg2 or Slc27a2 or Acsl1 or Acsl6 or Acsl5 | -
Palmitoyl Coenzyme A Hydrolase | h2o + cis-7-tetradecenoyl-CoA => H+ + CoA + 7z-tetradecenoic acid | cytosol | - | LOC100763447 or LOC100753824 or Acot7 or Baat or LOC100756541 or Them5 or Them4 or LOC100772859 or LOC100773433 or LOC118238884 | -
Stearoyl Coenzyme A 9-Desaturase | H+ + o2 + NADPH + tetradecanoyl-coa (n-c14:0coa) => 2 h2o + NADP+ + (5Z)-tetradecenoyl-CoA(4-) | cytosol | - | LOC100750890 or Scd5 | -
Long-Chain-Fatty-Acid Coenzyme A Ligase | atp c10h12n5o13p3 + CoA + 5z-tetradecenoic acid <=> amp c10h12n5o7p + diphosphate + (5Z)-tetradecenoyl-CoA(4-) | cytosol | - | Acsl4 or Acsbg1 or Acsl3 or Acsbg2 or Slc27a2 or Acsl1 or Acsl6 or Acsl5 | -
Palmitoyl Coenzyme A Hydrolase | h2o + (5Z)-tetradecenoyl-CoA(4-) => H+ + CoA + 5z-tetradecenoic acid | cytosol | - | LOC100753222 or LOC100753824 or Acot7 or Baat or LOC100756541 or Them5 or Them4 or LOC100772859 or LOC100773433 or LOC118238884 | -
acyl-CoA thioesterase (C12:0) | h2o + dodecanoyl-coa (n-c12:0coa) => H+ + CoA + dodecanoate (n-c12:0) | cytosol | - | Acot7 or Acot11 or Acot13 or LOC100773433 | -
fatty-acid--CoA ligase (n-C12:0) | atp c10h12n5o13p3 + CoA + dodecanoate (n-c12:0) => amp c10h12n5o7p + diphosphate + dodecanoyl-coa (n-c12:0coa) | cytosol | - | Acsl1 or Acsl3 | -
Long-Chain-Fatty-Acid Coenzyme A Ligase | CoA + dodecanoic acid + atp c10h12n5o13p3 <=> amp c10h12n5o7p + lauroyl coenzyme a + diphosphate | endoplasmic reticulum | - | Acsl4 or Acsbg1 or Acsl3 or Acsbg2 or Slc27a2 or Acsl1 or Acsl6 or Acsl5 | -
Long-Chain-Fatty-Acid Coenzyme A Ligase | CoA + tridecanoic acid + atp c10h12n5o13p3 <=> amp c10h12n5o7p + tridecanoyl coenzyme a + diphosphate | endoplasmic reticulum | - | Acsl4 or Acsbg1 or Acsl3 or Acsbg2 or Slc27a2 or Acsl1 or Acsl6 or Acsl5 | -
Long-Chain-Fatty-Acid Coenzyme A Ligase | CoA + tetradecanoic acid + atp c10h12n5o13p3 <=> amp c10h12n5o7p + myristoyl coenzyme a + diphosphate | endoplasmic reticulum | - | Acsl4 or Acsbg1 or Acsl3 or Acsbg2 or Slc27a2 or Acsl1 or Acsl6 or Acsl5 | -
Long-Chain-Fatty-Acid Coenzyme A Ligase | CoA + 5z-tetradecenoic acid + atp c10h12n5o13p3 <=> amp c10h12n5o7p + (5Z)-tetradecenoyl-CoA(4-) + diphosphate | endoplasmic reticulum | - | Acsl4 or Acsbg1 or Acsl3 or Acsbg2 or Slc27a2 or Acsl1 or Acsl6 or Acsl5 | -
Long-Chain-Fatty-Acid Coenzyme A Ligase | CoA + 9e-tetradecenoic acid (n-c14:1) + atp c10h12n5o13p3 <=> amp c10h12n5o7p + 9e-tetradecenoyl coenzyme a + diphosphate | endoplasmic reticulum | - | Acsl4 or Acsbg1 or Acsl3 or Acsbg2 or Slc27a2 or Acsl1 or Acsl6 or Acsl5 | -
Long-Chain-Fatty-Acid Coenzyme A Ligase | CoA + 7z-tetradecenoic acid + atp c10h12n5o13p3 <=> amp c10h12n5o7p + cis-7-tetradecenoyl-CoA + diphosphate | endoplasmic reticulum | - | Acsl4 or Acsbg1 or Acsl3 or Acsbg2 or Slc27a2 or Acsl1 or Acsl6 or Acsl5 | -
Long-Chain-Fatty-Acid Coenzyme A Ligase | CoA + pentadecanoic acid + atp c10h12n5o13p3 <=> amp c10h12n5o7p + pentadecanoyl coenzyme a + diphosphate | endoplasmic reticulum | - | Acsl4 or Acsbg1 or Acsl3 or Acsbg2 or Slc27a2 or Acsl1 or Acsl6 or Acsl5 | -
Long-Chain-Fatty-Acid Coenzyme A Ligase | CoA + 7z-hexadecenoic acid + atp c10h12n5o13p3 <=> amp c10h12n5o7p + 7z-hexadecenoyl coenzyme a + diphosphate | endoplasmic reticulum | - | Acsl4 or Acsbg1 or Acsl3 or Acsbg2 or Slc27a2 or Acsl1 or Acsl6 or Acsl5 | -
Long-Chain-Fatty-Acid Coenzyme A Ligase | CoA + margaric acid + atp c10h12n5o13p3 <=> amp c10h12n5o7p + heptadecanoyl coenzyme a + diphosphate | endoplasmic reticulum | - | Acsl4 or Acsbg1 or Acsl3 or Acsbg2 or Slc27a2 or Acsl1 or Acsl6 or Acsl5 | -
Long-Chain-Fatty-Acid Coenzyme A Ligase | CoA + 10z-heptadecenoic acid + atp c10h12n5o13p3 <=> amp c10h12n5o7p + 10z-heptadecenoyl coenzyme a + diphosphate | endoplasmic reticulum | - | Acsl4 or Acsbg1 or Acsl3 or Acsbg2 or Slc27a2 or Acsl1 or Acsl6 or Acsl5 | -
Long-Chain-Fatty-Acid Coenzyme A Ligase | CoA + 9z-heptadecenoic acid + atp c10h12n5o13p3 <=> amp c10h12n5o7p + 9z-heptadecenoyl coenzyme a + diphosphate | endoplasmic reticulum | - | Acsl4 or Acsbg1 or Acsl3 or Acsbg2 or Slc27a2 or Acsl1 or Acsl6 or Acsl5 | -
Long-Chain-Fatty-Acid Coenzyme A Ligase | CoA + atp c10h12n5o13p3 + octadecanoate (n-c18:0) <=> amp c10h12n5o7p + diphosphate + stearoyl-coa (n-c18:0coa) | endoplasmic reticulum | - | Acsl4 or Acsbg1 or Acsl3 or Acsbg2 or Slc27a2 or Acsl1 or Acsl6 or Acsl5 | -
fatty-acyl-CoA elongase (n-C20:0CoA) | H+ + stearoyl-coa (n-c18:0coa) + malonyl-coa => co2 + CoA + 3-oxoicosanoyl-coa | endoplasmic reticulum | - | Elovl7 or Elovl3 | -
Hydroxysteroid 17-Beta Dehydrogenase 2 (n-C20:0CoA) | H+ + NADPH + 3-oxoicosanoyl-coa <=> NADP+ + 3-hydroxyeicosanoyl-coa (4-) | endoplasmic reticulum | - | Hsd17b12 | -
Hydroxy-Acyl-CoA Dehydrogenase (n-C20:0CoA) | 3-hydroxyeicosanoyl-coa (4-) <=> h2o + trans-2-icosenoyl-CoA(4-) | endoplasmic reticulum | - | Hacd3 or Hacd2 or Hacd1 or Hacd4 | -
Trans-2,3-Enoyl-CoA Reductase (n-C20:0CoA) | H+ + NADPH + trans-2-icosenoyl-CoA(4-) <=> NADP+ + arachidyl coenzyme a | endoplasmic reticulum | - | Tecr or Tecrl | -
fatty-acyl-CoA elongase (n-C22:0CoA) | H+ + arachidyl coenzyme a + malonyl-coa => co2 + CoA + 3-oxodocosanoyl-coa(4-) | endoplasmic reticulum | - | Elovl1 or Elovl7 or Elovl3 | -
Hydroxysteroid 17-Beta Dehydrogenase 2 (n-C22:0CoA) | H+ + NADPH + 3-oxodocosanoyl-coa(4-) <=> NADP+ + 3-hydroxydocosanoyl-coa (4-) | endoplasmic reticulum | - | Hsd17b12 | -
Hydroxy-Acyl-CoA Dehydrogenase (n-C22:0CoA) | 3-hydroxydocosanoyl-coa (4-) <=> h2o + (2e)-docosenoyl coenzyme a | endoplasmic reticulum | - | Hacd2 or Hacd1 | -
Trans-2,3-Enoyl-CoA Reductase (n-C22:0CoA) | H+ + NADPH + (2e)-docosenoyl coenzyme a <=> NADP+ + docosanoyl coenzyme a | endoplasmic reticulum | - | Tecr or Tecrl | -
fatty-acyl-CoA elongase (n-C24:0CoA) | H+ + docosanoyl coenzyme a + malonyl-coa => co2 + CoA + 3-oxotetracosanoyl-coa | endoplasmic reticulum | - | Elovl1 or Elovl7 or Elovl3 | -

Subsystem: FATTY ACID METABOLISM